cl2-2c_transposed_filled_constrained (YahyaFarooqi/AntiGEM): Tyrosine, Tryptophan, and Phenylalanine Metabolism
Organism: Bacillus subtilis subsp. subtilis str. 168
12 reactions and 13 genes.
The model file names no subsystems; reactions are grouped by the subsystem or pathway that their identifiers have in BiGG, VMH, KEGG or MetaCyc, so a group may be only a fragment of its pathway.

- D-Erythrose 4-phosphate + H2O + Phosphoenolpyruvate -> 2-Dehydro-3-deoxy-D-arabino-heptonate 7-phosphate + Phosphate in the cytosol. 3-deoxy-D-arabino-heptulosonate 7-phosphate synthetase (EC 2.5.1.54), encoded by aroX [BSU29750].
- 2-Dehydro-3-deoxy-D-arabino-heptonate 7-phosphate -> 3-Dehydroquinate + Phosphate in the cytosol. 3-dehydroquinate synthase (EC 4.2.3.4), encoded by aroB [BSU22700].
- 3-Dehydroquinate -> 3-Dehydroshikimate + H2O in the cytosol. 3-dehydroquinate dehydratase, irreversible (EC 4.2.1.10), encoded by aroC [BSU23080].
- 3-Dehydroshikimate + H+ + Nicotinamide adenine dinucleotide phosphate - reduced -> Nicotinamide adenine dinucleotide phosphate + Shikimate in the cytosol. Shikimate dehydrogenase (EC 1.1.1.25, 1.1.1.282), encoded by aroE [BSU25660].
- ATP + Shikimate -> ADP + H+ + Shikimate 5-phosphate in the cytosol. Shikimate kinase (EC 2.7.1.71), encoded by aroK [BSU03150].
- Phosphoenolpyruvate + Shikimate 5-phosphate -> 5-O-(1-Carboxyvinyl)-3-phosphoshikimate + Phosphate in the cytosol. 3-phosphoshikimate 1-carboxyvinyltransferase (EC 2.5.1.19), encoded by aroA [BSU22600].
- 5-O-(1-Carboxyvinyl)-3-phosphoshikimate -> Chorismate + Phosphate in the cytosol. Chorismate synthase (EC 4.2.3.5), encoded by aroF [BSU22710].
- Chorismate -> Prephenate in the cytosol. Chorismate mutase (EC 5.4.99.5), encoded by aroH [BSU22690] or thrR [BSU27910] or aroX [BSU29750].
- Nicotinamide adenine dinucleotide + Prephenate -> 3-(4-Hydroxyphenyl)pyruvate + CO2 + Nicotinamide adenine dinucleotide - reduced in the cytosol. Prephenate dehydrogenase (EC 1.3.1.12), encoded by tyrA [BSU22610].
- 3-(4-Hydroxyphenyl)pyruvate + L-Glutamate -> 2-Oxoglutarate + L-Tyrosine in the cytosol. Tyrosine transaminase (EC 2.6.1.57, 2.6.1.5, 2.6.1.9, 2.6.1.1), encoded by hisC [BSU22620] or hisH [BSU34890].
- H+ + Prephenate -> CO2 + H2O + Phenylpyruvate in the cytosol. Prephenate dehydratase (EC 4.2.1.91, 4.2.1.51), encoded by pheA [BSU27900].
- L-Glutamate + Phenylpyruvate -> 2-Oxoglutarate + L-Phenylalanine in the cytosol. Phenylalanine transaminase (EC 2.6.1.57, 2.6.1.5, 2.6.1.9, 2.6.1.1), encoded by hisC [BSU22620] or hisH [BSU34890].

Genes: aroX, aroH, thrR, aroF, aroC, aroB, hisC, hisH, tyrA, pheA, aroE, aroK, aroA